One subsystem of SF_539_Zielinski_2017_core (PhysiCelldFBA/dfba_sbml_models), a genome-scale metabolic model of Homo sapiens: 4 reactions and 4 genes.
The model file names no subsystems; reactions are grouped by the subsystem or pathway that their identifiers have in BiGG, VMH, KEGG or MetaCyc, so a group may be only a fragment of its pathway.

1. 4-Hydroxyphenylpyruvate:oxygen oxidoreductase, EC 1.13.11.27
   3-(4-Hydroxyphenyl)pyruvate + O2 => CO2 + Homogentisate  (cytosol)
   Genes: HPD

2. Homogentisate:oxygen 1,2-oxidoreductase (decyclizing), EC 1.13.11.5
   Homogentisate + O2 => 4-Maleylacetoacetate + H+  (cytosol)
   Genes: HGD

3. maleylacetoacetate isomerase, EC 5.2.1.2
   4-Maleylacetoacetate => 4-Fumarylacetoacetate  (cytosol)
   Genes: GSTZ1 or GSTZ1 or GSTZ1

4. fumarylacetoacetase, EC 3.7.1.2
   4-Fumarylacetoacetate + H2O => Acetoacetate + Fumarate + H+  (cytosol)
   Genes: FAH

Genes: HPD, FAH, HGD, GSTZ1

Subsystem: Tyrosine metabolism